One subsystem of Coproplasma_avistercoris_corn_gapFilled_adapted (ParkinsonLab/Chicken_microbiome), a genome-scale metabolic model of an organism or community that the file does not name: 4 reactions and 3 genes.

1. ATP:L-aspartate 4-phosphotransferase, EC 2.7.2.4
   ATP + L-Aspartate ⇌ ADP + 4-Phospho-L-aspartate  (cytosol)
   Genes: k141_235_4774_3467

2. L-Aspartate-4-semialdehyde:NADP+ oxidoreductase (phosphorylating), EC 1.2.1.11
   Phosphate + NADP + L-Aspartate4-semialdehyde ⇌ H+ + NADPH + 4-Phospho-L-aspartate  (cytosol)
   Genes: k141_194_2649_3662

3. L-Homoserine:NAD+ oxidoreductase, EC 1.1.1.3
   H+ + NADH + L-Aspartate4-semialdehyde → NAD + L-Homoserine  (cytosol)
   Genes: k141_366_6044_7102

4. L-Homoserine:NADP+ oxidoreductase, EC 1.1.1.3
   H+ + NADPH + L-Aspartate4-semialdehyde → NADP + L-Homoserine  (cytosol)
   Genes: k141_366_6044_7102

Subsystem: L-homoserine biosynthesis